Blochmannia floridanus (ModelSEED/ProjectNotebooks): Cysteine and methionine metabolism
Organism: an organism or community that the file does not name
9 reactions and 8 genes.
The model file names no subsystems; reactions are grouped by the subsystem or pathway that their identifiers have in BiGG, VMH, KEGG or MetaCyc, so a group may be only a fragment of its pathway.

1. 5-Methyltetrahydropteroyltri-L-glutamate:L-homocysteine (rxn03052), EC 2.1.1.14
   Homocysteine + 5-Methyltetrahydropteroyltri-L-glutamate ⇌ Tetrahydropteroyltri-L-glutamate + L-Methionine  (cytosol)
   Genes: peg_584

2. 5-Methyltetrahydrofolate:L-homocysteine S-methyltransferase (rxn00693), EC 2.1.1.13
   Homocysteine + 5-Methyltetrahydrofolate ⇌ Tetrahydrofolate + L-Methionine  (cytosol)
   Genes: GAP

3. ATP:L-methione S-adenosyltransferase (rxn00126), EC 2.5.1.6
   ATP + L-Methionine + H2O → PPi + S-Adenosyl-L-methionine + Phosphate  (cytosol)
   Genes: peg_237

4. serine O-acetyltransferase (rxn00423), EC 2.3.1.30
   L-Serine + Acetyl-CoA → CoA + O-Acetyl-L-serine  (cytosol)
   Genes: peg_562

5. O3-Acetyl-L-serine acetate-lyase (adding hydrogen sulfide) (rxn00649), EC 2.5.1.47, 2.5.1.65
   O-Acetyl-L-serine + H2S → Acetate + H+ + L-Cysteine  (cytosol)
   Genes: peg_478

6. O-Acetyl-L-homoserine succinate-lyase (adding cysteine) (rxn02302), EC 2.5.1.48
   L-Cysteine + O-Acetyl-L-homoserine ⇌ Acetate + H+ + Cystathionine  (cytosol)
   Genes: peg_557

7. L-Cysteine L-homocysteine-lyase (deaminating) (rxn00566), EC 4.1.99.1, 4.4.1.1, 4.4.1.28
   L-Cysteine + H2O → Pyruvate + H2S + NH3  (cytosol)
   Genes: peg_64

8. Succinyl-CoA:L-homoserine O-succinyltransferase (rxn01304), EC 2.3.1.46
   L-Homoserine + Succinyl-CoA → O-Succinyl-L-homoserine + CoA  (cytosol)
   Genes: peg_589

9. O-Succinyl-L-homoserine succinate-lyase (adding cysteine) (rxn00740), EC 2.5.1.48, 4.3.1.-
   O-Succinyl-L-homoserine + H2O → H+ + 2-Oxobutyrate + NH3 + Succinate  (cytosol)
   Genes: peg_557

Genes: peg_584, peg_562, GAP, peg_589, peg_64, peg_557, peg_478, peg_237